One subsystem of Path2Models BMID000000141361, a genome-scale metabolic model of Escherichia fergusonii (strain ATCC 35469 / DSM 13698 / CDC 0568-73): 18 reactions and 17 genes.
The model assigns no subsystems; reactions are grouped by the KEGG pathway of their KEGG reaction, so a group may be only a fragment of its pathway. Arrows are two-way because the pipeline did not curate directions.

1. Pyridoxamine-5'-phosphate:oxygen oxidoreductase (deaminating), EC 1.4.3.5
   H2O + pyridoxamine 5'-phosphate(1-) + dioxygen ⇌ NH4(+) + pyridoxal 5'-phosphate + hydrogen peroxide  (intracellular)
   Genes: EFER_1405 or MetaCyc_GJJM_1399_MONOMER

2. Pyridoxamine:oxygen oxidoreductase (deaminating), EC 1.4.3.5
   H2O + dioxygen + pyridoxaminium(1+) ⇌ NH4(+) + hydrogen peroxide + pyridoxal  (intracellular)
   Genes: EFER_1405

3. ATP:pyridoxal 5'-phosphotransferase, EC 2.7.1.35
   H(+) + pyridoxal 5'-phosphate + ADP ⇌ ATP + pyridoxal  (intracellular)
   Genes: EFER_0754 or EFER_1407 or MetaCyc_GJJM_746_MONOMER or MetaCyc_GJJM_1401_MONOMER

4. Pyridoxine:oxygen oxidoreductase (deaminating), EC 1.1.3.12, 1.4.3.5
   dioxygen + pyridoxine ⇌ hydrogen peroxide + pyridoxal  (intracellular)
   Genes: EFER_1405

5. Pyridoxine:NADP+ 4-oxidoreductase, EC 1.1.1.65
   H(+) + pyridoxal + NADPH ⇌ pyridoxine + NADP(+)  (intracellular)
   Genes: EFER_1405

6. ATP:pyridoxine 5'-phosphotransferase, EC 2.7.1.-, 2.7.1.35
   H(+) + pyridoxine 5'-phosphate(2-) + ADP ⇌ ATP + pyridoxine  (intracellular)
   Genes: EFER_0754 or EFER_1407

7. pyridoxine-5'-phosphate phosphohydrolase, EC 3.1.3.74
   H2O + pyridoxine 5'-phosphate(2-) ⇌ pyridoxine + phosphate  (intracellular)
   Genes: EFER_0754 or EFER_1407

8. pyridoxal-5'-phosphate phosphohydrolase, EC 3.1.3.74
   pyridoxal + phosphate ⇌ pyridoxal 5'-phosphate + H2O  (intracellular)
   Genes: EFER_0754 or EFER_1407

9. Pyridoxine 5-phosphate:oxygen oxidoreductase, EC 1.4.3.5
   dioxygen + pyridoxine 5'-phosphate(2-) ⇌ pyridoxal 5'-phosphate + hydrogen peroxide  (intracellular)
   Genes: EFER_1405 or MetaCyc_GJJM_1399_MONOMER

10. ATP:pyridoxal 5'-phosphotransferase, EC 2.7.1.35
   H(+) + pyridoxamine 5'-phosphate(1-) + ADP ⇌ ATP + pyridoxaminium(1+)  (intracellular)
   Genes: EFER_0754 or EFER_1407 or MetaCyc_GJJM_746_MONOMER or MetaCyc_GJJM_1401_MONOMER

11. pyridoxamine-5'-phosphate phosphohydrolase, EC 3.1.3.74
   H2O + pyridoxamine 5'-phosphate(1-) ⇌ pyridoxaminium(1+) + phosphate  (intracellular)
   Genes: EFER_0754 or EFER_1407

12. pyridoxine 5'-phosphate synthase, EC 2.6.99.2
   H(+) + 2 H2O + pyridoxine 5'-phosphate(2-) + phosphate ⇌ 3-ammonio-2-oxopropyl phosphate(1-) + 1-deoxy-D-xylulose 5-phosphate(2-)  (intracellular)
   Genes: EFER_0510 or MetaCyc_GJJM_502_MONOMER

13. R07406, EC 1.1.1.262
   2 H(+) + (2S)-2-amino-3-oxo-4-(phosphonatooxy)butanoate ⇌ 3-ammonio-2-oxopropyl phosphate(1-) + CO(2)  (intracellular)

14. O-Phospho-4-hydroxy-L-threonine phospho-lyase (adding water), EC 4.2.3.1
   H2O + 4-(phosphonooxy)-L-threonine ⇌ 4-hydroxy-L-threonine + phosphate  (intracellular)
   Genes: EFER_0003

15. NAD-dependent threonine 4-phosphate dehydrogenase, EC 1.1.1.262
   2 H(+) + NADH(2-) + (2S)-2-amino-3-oxo-4-(phosphonatooxy)butanoate ⇌ 4-(phosphonooxy)-L-threonine + NAD(+)  (intracellular)
   Genes: EFER_0063 or MetaCyc_GJJM_64_MONOMER

16. 4-phospho-D-erythronate:NAD+ 2-oxidoreductase, EC 1.1.1.290
   H(+) + NADH(2-) + (R)-3-hydroxy-2-oxo-4-(phosphonatoooxy)butanoate ⇌ 4-O-phosphonato-D-erythronate(3-) + NAD(+)  (intracellular)
   Genes: EFER_0843 or MetaCyc_GJJM_838_MONOMER

17. D-erythrose 4-phosphate:NAD+ oxidoreductase, EC 1.2.1.72
   H2O + D-erythrose 4-phosphate(2-) + NAD(+) ⇌ 2 H(+) + NADH(2-) + 4-O-phosphonato-D-erythronate(3-)  (intracellular)
   Genes: EFER_2859 or MetaCyc_GJJM_2867_MONOMER

18. O-Phospho-4-hydroxy-L-threonine:2-oxoglutarate aminotransferase, EC 2.6.1.52
   2-oxoglutarate + 4-(phosphonooxy)-L-threonine ⇌ (R)-3-hydroxy-2-oxo-4-(phosphonatoooxy)butanoate + L-glutamate  (intracellular)
   Genes: EFER_1052 or MetaCyc_GJJM_1044_MONOMER

Genes: EFER_1405, MetaCyc_GJJM_1399_MONOMER, EFER_0754, EFER_1407, MetaCyc_GJJM_746_MONOMER, MetaCyc_GJJM_1401_MONOMER, EFER_0003, EFER_0063, MetaCyc_GJJM_64_MONOMER, EFER_1052, MetaCyc_GJJM_1044_MONOMER, EFER_0843, MetaCyc_GJJM_838_MONOMER, EFER_2859, MetaCyc_GJJM_2867_MONOMER, EFER_0510, MetaCyc_GJJM_502_MONOMER

Subsystem: Vitamin B6 metabolism